A KEGG organism pathway
Organism: Acinetobacter variabilis (Prokaryotes > Bacteria > other Gammaproteobacteria > Acinetobacter) (part 7 of 7)
Projected from a reference pathway through KEGG orthologs, so not all of it need apply to this organism.

Further reactions:
- L-2,4-Diaminobutanoate <=> 1,3-Diaminopropane. L-2,4-Diaminobutanoate <=> 1,3-Diaminopropane + CO2 (R07650, EC 4.1.1.86). Catalysed by L-2,4-diaminobutyrate decarboxylase: ddc (RYU24_20210).
- Reduced FMN <=> FMN. Reduced FMN + NADP+ <=> FMN + NADPH + H+ (R05706, EC 1.5.1.38). Catalysed by FMN reductase: msuE.
- S-(Hydroxymethyl)glutathione <=> S-Formylglutathione. S-(Hydroxymethyl)glutathione + NAD+ <=> S-Formylglutathione + NADH + H+ (R06983, EC 1.1.1.284). Catalysed by S-(hydroxymethyl)glutathione dehydrogenase / alcohol dehydrogenase: adhC.
- S-Formylglutathione <=> Formate. S-Formylglutathione + H2O <=> Formate + Glutathione (R00527, EC 3.1.2.12). Catalysed by S-formylglutathione hydrolase: esd (RYU24_24490).
- Molybdoenzyme molybdenum cofactor <=> Guanylyl molybdenum cofactor. Molybdoenzyme molybdenum cofactor + GTP <=> Guanylyl molybdenum cofactor + Diphosphate (R11581, EC 2.7.7.77). Catalysed by molybdenum cofactor guanylyltransferase: mobA (RYU24_23060).
- Ureidoacrylate <=> Aminoacrylate. Ureidoacrylate + H2O <=> Aminoacrylate + Carbamate (R09980, EC 3.5.1.110). Catalysed by ureidoacrylate peracid hydrolase: rutB.
- Propanoate <=> Propanoyl-CoA. ATP + Propanoate + CoA <=> AMP + Diphosphate + Propanoyl-CoA (R00925, EC 6.2.1.1). Catalysed by acetyl-CoA synthetase: RYU24_13280, acsA2.
- Propanoate <=> Propanoyl phosphate. ATP + Propanoate <=> ADP + Propanoyl phosphate (R01353, EC 2.7.2.1). Catalysed by acetate kinase: ackA.
- myo-Inositol 4-phosphate <=> myo-Inositol. myo-Inositol 4-phosphate + H2O <=> myo-Inositol + Orthophosphate (R01186, EC 3.1.3.25). Catalysed by myo-inositol-1(or 4)-monophosphatase: suhB.
- 4-Aminobutyraldehyde <=> 4-Aminobutanoate. 4-Aminobutyraldehyde + NADP+ + H2O <=> 4-Aminobutanoate + NADPH + H+ (R01986, EC 1.2.1.3). Catalysed by aldehyde dehydrogenase (NAD+): RYU24_12660.
- 4-Aminobutyraldehyde <=> 4-Aminobutanoate. 4-Aminobutyraldehyde + NAD+ + H2O <=> 4-Aminobutanoate + NADH + H+ (R02549, EC 1.2.1.3). Catalysed by aldehyde dehydrogenase (NAD+): RYU24_12660.
- 3,4-Dihydroxymandelaldehyde <=> 3,4-Dihydroxyphenylethyleneglycol. 3,4-Dihydroxyphenylethyleneglycol + NAD+ <=> 3,4-Dihydroxymandelaldehyde + NADH + H+ (R04880, EC 1.1.1.1). Catalysed by alcohol dehydrogenase: dhaT, gbsB; S-(hydroxymethyl)glutathione dehydrogenase / alcohol dehydrogenase: adhC.
- L-Glutamate 5-semialdehyde <=> L-Glutamate. L-Glutamate 5-semialdehyde + NAD+ + H2O <=> L-Glutamate + NADH + H+ (R00245, EC 1.2.1.88). Catalysed by RHH-type transcriptional regulator, proline utilization regulon repressor / proline dehydrogenase / delta 1-pyrroline-5-carboxylate dehydrogenase: putA.
- 3'-Phosphoadenylyl sulfate <=> Adenylyl sulfate. 3'-Phosphoadenylyl sulfate + H2O <=> Adenylyl sulfate + Orthophosphate (R00508, EC 3.1.3.7). Catalysed by 3'(2'), 5'-bisphosphate nucleotidase: cysQ (RYU24_18010).
- sn-Glycerol 3-phosphate <=> Glycerone phosphate. sn-Glycerol 3-phosphate + NAD+ <=> Glycerone phosphate + NADH + H+ (R00842, EC 1.1.1.94). Catalysed by glycerol-3-phosphate dehydrogenase (NAD(P)+): gpsA (RYU24_19330).
- sn-Glycerol 3-phosphate <=> Glycerone phosphate. sn-Glycerol 3-phosphate + NADP+ <=> Glycerone phosphate + NADPH + H+ (R00844, EC 1.1.1.94). Catalysed by glycerol-3-phosphate dehydrogenase (NAD(P)+): gpsA.
- sn-Glycerol 3-phosphate <=> Glycerol. ATP + Glycerol <=> ADP + sn-Glycerol 3-phosphate (R00847, EC 2.7.1.30). Catalysed by glycerol kinase: glpK (RYU24_23230).
- 1-Organyl-2-lyso-sn-glycero-3-phosphocholine <=> 1-Radyl-2-acyl-sn-glycero-3-phosphocholine. 1-Radyl-2-acyl-sn-glycero-3-phosphocholine + H2O <=> 1-Organyl-2-lyso-sn-glycero-3-phosphocholine + Carboxylate (R07387, EC 3.1.1.4). Catalysed by phospholipase A1/A2: pldA.
- Phytic acid <=> D-myo-Inositol 1,2,4,5,6-pentakisphosphate. Phytic acid + H2O <=> D-myo-Inositol 1,2,4,5,6-pentakisphosphate + Orthophosphate (R03371, EC 3.1.3.8). Catalysed by 3-phytase: RYU24_20930.
- CDP-diacylglycerol <=> Phosphatidylglycerophosphate. CDP-diacylglycerol + sn-Glycerol 3-phosphate <=> CMP + Phosphatidylglycerophosphate (R01801, EC 2.7.8.5). Catalysed by CDP-diacylglycerol---glycerol-3-phosphate 3-phosphatidyltransferase: pgsA (RYU24_28250).
- Phosphatidylglycerophosphate <=> Phosphatidylglycerol. Phosphatidylglycerophosphate + H2O <=> Phosphatidylglycerol + Orthophosphate (R02029, EC 3.1.3.27). Catalysed by phosphatidylglycerophosphatase A: pgpA (RYU24_01070).
- Cardiolipin <=> Phosphatidylglycerol. Phosphatidylglycerol + Phosphatidylethanolamine <=> Cardiolipin + Ethanolamine (R11062, EC 2.7.8.-). Catalysed by cardiolipin synthase C: plD_1 (RYU24_06690), plD_2 (RYU24_15000).
- D-Glucose 6-phosphate <=> D-Fructose 6-phosphate (R00771, EC 5.3.1.9). Catalysed by glucose-6-phosphate isomerase: pgi.
- Cys-Gly <=> Glycine + L-Cysteine. Cys-Gly + H2O <=> L-Cysteine + Glycine (R00899, EC 3.4.11.1, 3.4.11.2). Catalysed by leucyl aminopeptidase: pepA (RYU24_02560); aminopeptidase N: pepN (RYU24_12730).
- Glutathione <=> R-S-Glutathione. RX + Glutathione <=> Halide + R-S-Glutathione (R03522, EC 2.5.1.18). Catalysed by glutathione S-transferase: gst3 (RYU24_01670), erd13 (RYU24_08100), RYU24_11490, RYU24_18700, gstB (RYU24_19460).
- R-S-Cysteinylglycine <=> S-Substituted L-cysteine. R-S-Cysteinylglycine + H2O <=> S-Substituted L-cysteine + Glycine (R04951, EC 3.4.11.1, 3.4.11.2). Catalysed by leucyl aminopeptidase: pepA; aminopeptidase N: pepN.
- Glutathione disulfide <=> Glutathione. Hydrogen peroxide + 2 Glutathione <=> Glutathione disulfide + 2 H2O (R00274, EC 1.11.1.9). Catalysed by glutathione peroxidase: btuE_1 (RYU24_02020), btuE_2 (RYU24_02030), gpo (RYU24_11320).
- Nitroalkane <=> Nitrite. Ethylnitronate + Oxygen + Reduced FMN <=> Acetaldehyde + Nitrite + FMN + H2O (R00025, EC 1.13.12.16). Catalysed by nitronate monooxygenase: RYU24_18830.
- L-Asparagine <=> L-Aspartate. L-Asparagine + H2O <=> L-Aspartate + Ammonia (R00485, EC 3.5.1.1). Catalysed by L-asparaginase: ansA (RYU24_26750).
- ITP <=> IMP. ITP + H2O <=> IMP + Diphosphate (R00720, EC 3.6.1.66). Catalysed by XTP/dITP diphosphohydrolase: RYU24_26330; nucleoside triphosphate diphosphatase: mazG.
- ITP <=> IDP. ATP + IDP <=> ADP + ITP (R00722, EC 2.7.4.6). Catalysed by nucleoside-diphosphate kinase: ndk.
- Ethanol <=> Acetaldehyde. Ethanol + NADP+ <=> Acetaldehyde + NADPH + H+ (R00746, EC 1.1.1.2). Catalysed by alcohol/geraniol dehydrogenase (NADP+): yjgB (RYU24_00560).
- Ethanol <=> Acetaldehyde. Ethanol + NAD+ <=> Acetaldehyde + NADH + H+ (R00754, EC 1.1.1.1). Catalysed by alcohol dehydrogenase: dhaT, gbsB; S-(hydroxymethyl)glutathione dehydrogenase / alcohol dehydrogenase: adhC.
- ADP-ribose <=> D-Ribose 5-phosphate. ADP-ribose + H2O <=> AMP + D-Ribose 5-phosphate (R01054, EC 3.6.1.13, 3.6.1.-). Catalysed by ADP-ribose diphosphatase: aspP (RYU24_02770).
- Butanal <=> Butanoyl-CoA. Butanal + CoA + NAD+ <=> Butanoyl-CoA + NADH + H+ (R01172, EC 1.2.1.10, 1.2.1.87). Catalysed by acetaldehyde/propanal dehydrogenase: RYU24_27160.
- O-Acetyl-L-homoserine <=> L-Homocysteine. O-Acetyl-L-homoserine + Hydrogen sulfide <=> L-Homocysteine + Acetate (R01287, EC 2.5.1.49). Catalysed by O-acetylhomoserine (thiol)-lyase: metY.
- Acyl-[acyl-carrier protein] <=> trans-2,3-Dehydroacyl-[acyl-carrier protein]. Acyl-[acyl-carrier protein] + NADP+ <=> trans-2,3-Dehydroacyl-[acyl-carrier protein] + NADPH + H+ (R01404, EC 1.3.1.10). Catalysed by enoyl-[acyl-carrier protein] reductase I: fabI.
- Cob(I)alamin <=> Cobamide coenzyme. ATP + Cob(I)alamin <=> Triphosphate + Cobamide coenzyme (R01492, EC 2.5.1.17). Catalysed by cob(I)alamin adenosyltransferase: RYU24_24880.
- Deoxycytidine <=> dCMP. dCMP + H2O <=> Deoxycytidine + Orthophosphate (R01664, EC 3.1.3.5). Catalysed by 5'/3'-nucleotidase: surE; 5'-nucleotidase / UDP-sugar diphosphatase: RYU24_01200.
- Pyridoxal <=> Pyridoxamine. Pyridoxamine + H2O + Oxygen <=> Pyridoxal + Ammonia + Hydrogen peroxide (R01710, EC 1.4.3.5). Catalysed by pyridoxamine 5'-phosphate oxidase: pdxH.
- Pyridoxal <=> Pyridoxine. Pyridoxine + Oxygen <=> Pyridoxal + Hydrogen peroxide (R01711, EC 1.4.3.5). Catalysed by pyridoxamine 5'-phosphate oxidase: pdxH.
- (R)-S-Lactoylglutathione <=> (R)-Lactate. (R)-S-Lactoylglutathione + H2O <=> Glutathione + (R)-Lactate (R01736, EC 3.1.2.6). Catalysed by hydroxyacylglutathione hydrolase: gloB (RYU24_19100), ycbL (RYU24_27430).
- 2-Keto-D-gluconic acid <=> D-Gluconic acid. D-Gluconic acid + NADP+ <=> 2-Keto-D-gluconic acid + NADPH + H+ (R01739, EC 1.1.1.215). Catalysed by glyoxylate/hydroxypyruvate/2-ketogluconate reductase: tkrA.
- O-Acetyl-L-homoserine <=> L-Homoserine. Acetyl-CoA + L-Homoserine <=> CoA + O-Acetyl-L-homoserine (R01776, EC 2.3.1.31). Catalysed by homoserine O-acetyltransferase/O-succinyltransferase: metX.
- Quinate <=> 3-Dehydroquinate. Quinate + PQQ <=> PQQH2 + 3-Dehydroquinate (R01873, EC 1.1.5.8). Catalysed by quinate dehydrogenase (quinone): RYU24_10660.
- O-Acetyl-L-homoserine <=> L-Homocysteine. O-Acetyl-L-homoserine + Thiosulfate + Thioredoxin + H+ <=> L-Homocysteine + Sulfite + Thioredoxin disulfide + Acetate (R02026). Catalysed by O-acetylhomoserine (thiol)-lyase: metY.
- Imidazole-4-acetaldehyde <=> Imidazole-4-acetate. Imidazole-4-acetaldehyde + NAD+ + H2O <=> Imidazole-4-acetate + NADH + H+ (R04065, EC 1.2.1.3). Catalysed by aldehyde dehydrogenase (NAD+): RYU24_12660.
- Arachidonate <=> Phosphatidylcholine. Phosphatidylcholine + H2O <=> 1-Acyl-sn-glycero-3-phosphocholine + Arachidonate (R01317, EC 3.1.1.4). Catalysed by phospholipase A1/A2: pldA.
- Nicotinamide-beta-riboside <=> Nicotinamide D-ribonucleotide. Nicotinamide D-ribonucleotide + H2O <=> Nicotinamide-beta-riboside + Orthophosphate (R02323, EC 3.1.3.5). Catalysed by 5'/3'-nucleotidase: surE; 5'-nucleotidase / UDP-sugar diphosphatase: RYU24_01200.
- Nicotinamide D-ribonucleotide <=> NAD+. NAD+ + H2O <=> AMP + Nicotinamide D-ribonucleotide (R00103, EC 3.6.1.22, 3.6.1.9). Catalysed by NAD+ diphosphatase: nudC; nucleoside triphosphate diphosphatase: mazG.
- Nicotinamide D-ribonucleotide <=> Nicotinate D-ribonucleotide. Nicotinamide D-ribonucleotide + H2O <=> Nicotinate D-ribonucleotide + Ammonia (R02322, EC 3.5.1.42). Catalysed by nicotinamide-nucleotide amidase: RYU24_17250, RYU24_20850.
- Deoxyuridine <=> dUMP. dUMP + H2O <=> Deoxyuridine + Orthophosphate (R02102, EC 3.1.3.5). Catalysed by 5'/3'-nucleotidase: surE; 5'-nucleotidase / UDP-sugar diphosphatase: RYU24_01200.
- (R)-Lactaldehyde <=> Methylglyoxal. (R)-Lactaldehyde + NAD+ <=> Methylglyoxal + NADH + H+ (R02527, EC 1.1.1.79). Catalysed by glyoxylate/hydroxypyruvate reductase: RYU24_15940.
- (R)-S-Lactoylglutathione <=> Methylglyoxal. (R)-S-Lactoylglutathione <=> Glutathione + Methylglyoxal (R02530, EC 4.4.1.5). Catalysed by lactoylglutathione lyase: gloA (RYU24_19870).
- beta-D-Fructose 6-phosphate <=> alpha-D-Glucose 6-phosphate. alpha-D-Glucose 6-phosphate <=> beta-D-Fructose 6-phosphate (R02740, EC 5.3.1.9). Catalysed by glucose-6-phosphate isomerase: pgi.
- 3-Oxoacyl-[acyl-carrier protein] <=> (3R)-3-Hydroxyacyl-[acyl-carrier protein]. (3R)-3-Hydroxyacyl-[acyl-carrier protein] + NADP+ <=> 3-Oxoacyl-[acyl-carrier protein] + NADPH + H+ (R02767, EC 1.1.1.100). Catalysed by 3-oxoacyl-[acyl-carrier protein] reductase: RYU24_12850, RYU24_21550, fabG.
- (3R)-3-Hydroxyacyl-[acyl-carrier protein] <=> trans-2,3-Dehydroacyl-[acyl-carrier protein]. (3R)-3-Hydroxyacyl-[acyl-carrier protein] <=> trans-2,3-Dehydroacyl-[acyl-carrier protein] + H2O (R10208, EC 4.2.1.59). Catalysed by 3-hydroxyacyl-[acyl-carrier-protein] dehydratase: fabZ.
- UDP-N-acetylmuramoyl-L-alanine <=> UDP-N-acetylmuramoyl-L-alanyl-D-glutamate. ATP + UDP-N-acetylmuramoyl-L-alanine + D-Glutamate <=> ADP + Orthophosphate + UDP-N-acetylmuramoyl-L-alanyl-D-glutamate (R02783, EC 6.3.2.9). Catalysed by UDP-N-acetylmuramoylalanine--D-glutamate ligase: murD (RYU24_02720).
- UDP-N-acetylmuramoyl-L-alanyl-gamma-D-glutamyl-L-lysine <=> UDPMurNAc(oyl-L-Ala-D-gamma-Glu-L-Lys-D-Ala-D-Ala). ATP + UDP-N-acetylmuramoyl-L-alanyl-gamma-D-glutamyl-L-lysine + D-Alanyl-D-alanine <=> ADP + Orthophosphate + UDPMurNAc(oyl-L-Ala-D-gamma-Glu-L-Lys-D-Ala-D-Ala) (R04573, EC 6.3.2.10). Catalysed by UDP-N-acetylmuramoyl-tripeptide--D-alanyl-D-alanine ligase: murF.
- UDPMurNAc(oyl-L-Ala-D-gamma-Glu-L-Lys-D-Ala-D-Ala) <=> MurAc(oyl-L-Ala-D-gamma-Glu-L-Lys-D-Ala-D-Ala)-diphospho-undecaprenol. UDPMurNAc(oyl-L-Ala-D-gamma-Glu-L-Lys-D-Ala-D-Ala) + di-trans,poly-cis-Undecaprenyl phosphate <=> UMP + MurAc(oyl-L-Ala-D-gamma-Glu-L-Lys-D-Ala-D-Ala)-diphospho-undecaprenol (R05629, EC 2.7.8.13). Catalysed by phospho-N-acetylmuramoyl-pentapeptide-transferase: mraY.
- MurAc(oyl-L-Ala-D-gamma-Glu-L-Lys-D-Ala-D-Ala)-diphospho-undecaprenol <=> Undecaprenyl-diphospho-N-acetylmuramoyl-(N-acetylglucosamine)-L-alanyl-gamma-D-glutamyl-L-lysyl-D-alanyl-D-alanine. MurAc(oyl-L-Ala-D-gamma-Glu-L-Lys-D-Ala-D-Ala)-diphospho-undecaprenol + UDP-N-acetyl-alpha-D-glucosamine <=> Undecaprenyl-diphospho-N-acetylmuramoyl-(N-acetylglucosamine)-L-alanyl-gamma-D-glutamyl-L-lysyl-D-alanyl-D-alanine + UDP (R05662, EC 2.4.1.227). Catalysed by UDP-N-acetylglucosamine--N-acetylmuramyl-(pentapeptide) pyrophosphoryl-undecaprenol N-acetylglucosamine transferase: murG.
- XTP <=> Xanthosine 5'-phosphate. XTP + H2O <=> Xanthosine 5'-phosphate + Diphosphate (R02720, EC 3.6.1.66). Catalysed by XTP/dITP diphosphohydrolase: RYU24_26330.
- Pantetheine <=> Pantetheine 4'-phosphate. ATP + Pantetheine <=> ADP + Pantetheine 4'-phosphate (R02971, EC 2.7.1.33). Catalysed by type III pantothenate kinase: coaX.
- UDP-N-acetylmuramoyl-L-alanine <=> UDP-N-acetylmuramate. ATP + UDP-N-acetylmuramate + L-Alanine <=> ADP + Orthophosphate + UDP-N-acetylmuramoyl-L-alanine (R03193, EC 6.3.2.8). Catalysed by UDP-N-acetylmuramate--alanine ligase: murC (RYU24_29110).
- 4-Trimethylammoniobutanal <=> 4-Trimethylammoniobutanoate. 4-Trimethylammoniobutanal + NAD+ + H2O <=> 4-Trimethylammoniobutanoate + NADH + H+ (R03283, EC 1.2.1.3). Catalysed by aldehyde dehydrogenase (NAD+): RYU24_12660.
- 3-(2,3-Dihydroxyphenyl)propanoate <=> 2-Hydroxy-6-oxonona-2,4-diene-1,9-dioate. 3-(2,3-Dihydroxyphenyl)propanoate + Oxygen <=> 2-Hydroxy-6-oxonona-2,4-diene-1,9-dioate (R04376, EC 1.13.11.16). Catalysed by 2,3-dihydroxyphenylpropionate 1,2-dioxygenase: mhpB.
- 2-Carboxy-2,5-dihydro-5-oxofuran-2-acetate <=> 2-Oxo-2,3-dihydrofuran-5-acetate. 2-Carboxy-2,5-dihydro-5-oxofuran-2-acetate <=> 2-Oxo-2,3-dihydrofuran-5-acetate + CO2 (R03470, EC 4.1.1.44). Catalysed by 4-carboxymuconolactone decarboxylase: pcaC (RYU24_20480).
- 3'-AMP <=> Adenosine. 3'-AMP + H2O <=> Adenosine + Orthophosphate (R01562, EC 3.1.3.6). Catalysed by 5'/3'-nucleotidase: surE.
- 3'-UMP <=> Uridine. 3'-UMP + H2O <=> Uridine + Orthophosphate (R01877, EC 3.1.3.6). Catalysed by 5'/3'-nucleotidase: surE.
- Cyanate <=> Carbamate. Cyanate + H+ + HCO3- <=> CO2 + Carbamate (R03546, EC 4.2.1.104). Catalysed by cyanate lyase: cynS (RYU24_16250).
- Carbamate <=> Carbamoyl phosphate. ATP + Carbamate <=> ADP + Carbamoyl phosphate (R01395, EC 6.3.5.5). Catalysed by carbamoyl-phosphate synthase large subunit: carB; carbamoyl-phosphate synthase small subunit: carA.
- Linoleate <=> Phosphatidylcholine. Phosphatidylcholine + H2O <=> 1-Acyl-sn-glycero-3-phosphocholine + Linoleate (R07064, EC 3.1.1.4). Catalysed by phospholipase A1/A2: pldA.
- Glutaminyl-tRNA <=> L-Glutamine. ATP + L-Glutamine + tRNA(Gln) <=> AMP + Diphosphate + Glutaminyl-tRNA (R03652, EC 6.1.1.18). Catalysed by glutaminyl-tRNA synthetase: glnS2 (RYU24_17770).
- Phylloquinone <=> Phylloquinol. Phylloquinone + NADH + H+ <=> Phylloquinol + NAD+ (R03816, EC 1.6.5.2). Catalysed by NAD(P)H dehydrogenase (quinone): RYU24_04960, wrbA.
- Glutaminyl-tRNA <=> L-Glutamyl-tRNA(Gln). Glutaminyl-tRNA + L-Glutamate + Orthophosphate + ADP <=> L-Glutamyl-tRNA(Gln) + L-Glutamine + ATP + H2O (R03905, EC 6.3.5.7). Catalysed by aspartyl-tRNA(Asn)/glutamyl-tRNA(Gln) amidotransferase subunit A: gatA (RYU24_22730); aspartyl-tRNA(Asn)/glutamyl-tRNA(Gln) amidotransferase subunit B: gatB (RYU24_22740); aspartyl-tRNA(Asn)/glutamyl-tRNA(Gln) amidotransferase subunit C: gatC (RYU24_22720).
- 3'-CMP <=> Cytidine. 3'-CMP + H2O <=> Cytidine + Orthophosphate (R02370, EC 3.1.3.6). Catalysed by 5'/3'-nucleotidase: surE.
- 3-Hydroxyisovaleryl-CoA <=> 3-Methylcrotonyl-CoA. 3-Hydroxyisovaleryl-CoA <=> 3-Methylcrotonyl-CoA + H2O (R04137, EC 4.2.1.17). Catalysed by enoyl-CoA hydratase: dcaE; 3-hydroxyacyl-CoA dehydrogenase / enoyl-CoA hydratase / 3-hydroxybutyryl-CoA epimerase: RYU24_06780; 3-hydroxyacyl-CoA dehydrogenase / enoyl-CoA hydratase / 3-hydroxybutyryl-CoA epimerase / enoyl-CoA isomerase: fadB.
- (2S,3S)-3-Hydroxy-2-methylbutanoyl-CoA <=> 2-Methylacetoacetyl-CoA. (2S,3S)-3-Hydroxy-2-methylbutanoyl-CoA + NAD+ <=> 2-Methylacetoacetyl-CoA + NADH + H+ (R04203, EC 1.1.1.35). Catalysed by 3-hydroxyacyl-CoA dehydrogenase / enoyl-CoA hydratase / 3-hydroxybutyryl-CoA epimerase: RYU24_06780; 3-hydroxyacyl-CoA dehydrogenase / enoyl-CoA hydratase / 3-hydroxybutyryl-CoA epimerase / enoyl-CoA isomerase: fadB.
- (2S,3S)-3-Hydroxy-2-methylbutanoyl-CoA <=> 2-Methylbut-2-enoyl-CoA. (2S,3S)-3-Hydroxy-2-methylbutanoyl-CoA <=> 2-Methylbut-2-enoyl-CoA + H2O (R04204, EC 4.2.1.17). Catalysed by enoyl-CoA hydratase: dcaE; 3-hydroxyacyl-CoA dehydrogenase / enoyl-CoA hydratase / 3-hydroxybutyryl-CoA epimerase: RYU24_06780; 3-hydroxyacyl-CoA dehydrogenase / enoyl-CoA hydratase / 3-hydroxybutyryl-CoA epimerase / enoyl-CoA isomerase: fadB.
- 2-Methylbut-2-enoyl-CoA <=> (S)-2-Methylbutanoyl-CoA. (S)-2-Methylbutanoyl-CoA + Acceptor <=> 2-Methylbut-2-enoyl-CoA + Reduced acceptor (R03172, EC 1.3.8.7). Catalysed by acyl-CoA dehydrogenase: acadM, RYU24_14910.
- 3-(3-Hydroxyphenyl)propanoic acid <=> 3-(2,3-Dihydroxyphenyl)propanoate. 3-(3-Hydroxyphenyl)propanoic acid + Oxygen + NADH + H+ <=> 3-(2,3-Dihydroxyphenyl)propanoate + H2O + NAD+ (R06786, EC 1.14.13.127). Catalysed by 3-(3-hydroxy-phenyl)propionate hydroxylase: RYU24_08110.
- Phenylpropanoate <=> cis-3-(Carboxy-ethyl)-3,5-cyclo-hexadiene-1,2-diol. Phenylpropanoate + Oxygen + NADH + H+ <=> cis-3-(Carboxy-ethyl)-3,5-cyclo-hexadiene-1,2-diol + NAD+ (R06782, EC 1.14.12.19). Catalysed by 3-phenylpropionate/trans-cinnamate dioxygenase ferredoxin reductase component: hcaD; 3-phenylpropionate/trans-cinnamate dioxygenase subunit alpha: hcaE; 3-phenylpropionate/trans-cinnamate dioxygenase subunit beta: hcaF; 3-phenylpropionate/trans-cinnamate dioxygenase ferredoxin component: hcaC.
- cis-3-(Carboxy-ethyl)-3,5-cyclo-hexadiene-1,2-diol <=> 3-(2,3-Dihydroxyphenyl)propanoate. cis-3-(Carboxy-ethyl)-3,5-cyclo-hexadiene-1,2-diol + NAD+ <=> 3-(2,3-Dihydroxyphenyl)propanoate + NADH + H+ (R06784, EC 1.3.1.87). Catalysed by 2,3-dihydroxy-2,3-dihydrophenylpropionate dehydrogenase: hcaB.
- 5-Hydroxyindoleacetaldehyde <=> 5-Hydroxyindoleacetate. 5-Hydroxyindoleacetaldehyde + NAD+ + H2O <=> 5-Hydroxyindoleacetate + H+ + NADH (R04903, EC 1.2.1.3). Catalysed by aldehyde dehydrogenase (NAD+): RYU24_12660.
- L-Selenocystathionine <=> Selenohomocysteine. L-Selenocystathionine + H2O <=> Selenohomocysteine + Ammonia + Pyruvate (R04941, EC 4.4.1.13). Catalysed by cysteine-S-conjugate beta-lyase: metC.
- Selenohomocysteine <=> L-Selenomethionine. Selenohomocysteine + 5-Methyltetrahydropteroyltri-L-glutamate <=> L-Selenomethionine + Tetrahydropteroyltri-L-glutamate (R09365, EC 2.1.1.13, 2.1.1.14). Catalysed by 5-methyltetrahydrofolate--homocysteine methyltransferase: metH; 5-methyltetrahydropteroyltriglutamate--homocysteine methyltransferase: metE.
- L-Selenomethionine <=> Selenomethionyl-tRNA(Met). ATP + L-Selenomethionine + tRNA(Met) <=> AMP + Diphosphate + Selenomethionyl-tRNA(Met) (R04773, EC 6.1.1.10). Catalysed by methionyl-tRNA synthetase: metG (RYU24_07680).
- Guanosine 3'-phosphate <=> Guanosine. Guanosine 3'-phosphate + H2O <=> Guanosine + Orthophosphate (R02148, EC 3.1.3.6). Catalysed by 5'/3'-nucleotidase: surE.
- trans-3-Chloroacrylic acid <=> trans-3-Chloroallyl aldehyde. trans-3-Chloroallyl aldehyde + H2O <=> trans-3-Chloroacrylic acid + 2 H+ (R05237, EC 1.2.1.3). Catalysed by aldehyde dehydrogenase (NAD+): RYU24_12660.
- trans-3-Chloroallyl aldehyde <=> trans-3-Chloro-2-propene-1-ol. trans-3-Chloro-2-propene-1-ol + NAD+ <=> trans-3-Chloroallyl aldehyde + NADH + H+ (R05233, EC 1.1.1.1). Catalysed by alcohol dehydrogenase: dhaT, gbsB; S-(hydroxymethyl)glutathione dehydrogenase / alcohol dehydrogenase: adhC.
- cis-3-Chloroacrylic acid <=> cis-3-Chloroallyl aldehyde. cis-3-Chloroallyl aldehyde + H2O <=> cis-3-Chloroacrylic acid + 2 H+ (R05238, EC 1.2.1.3). Catalysed by aldehyde dehydrogenase (NAD+): RYU24_12660.
- cis-3-Chloroallyl aldehyde <=> cis-3-Chloro-2-propene-1-ol. cis-3-Chloro-2-propene-1-ol + NAD+ <=> cis-3-Chloroallyl aldehyde + NADH + H+ (R05234, EC 1.1.1.1). Catalysed by alcohol dehydrogenase: dhaT, gbsB; S-(hydroxymethyl)glutathione dehydrogenase / alcohol dehydrogenase: adhC.
- Chloroacetic acid <=> Chloroacetaldehyde. Chloroacetaldehyde + NAD+ + H2O <=> Chloroacetic acid + NADH + H+ (R05286, EC 1.2.1.3). Catalysed by aldehyde dehydrogenase (NAD+): RYU24_12660.
- Adipyl-CoA <=> 5-Carboxy-2-pentenoyl-CoA. Adipyl-CoA + FAD <=> 5-Carboxy-2-pentenoyl-CoA + FADH2 (R06943, EC 1.3.99.-). Catalysed by acyl-CoA dehydrogenase: dcaA (RYU24_15800).
- 1-(1-Alkenyl)-sn-glycero-3-phosphoethanolamine <=> O-1-Alk-1-enyl-2-acyl-sn-glycero-3-phosphoethanolamine. O-1-Alk-1-enyl-2-acyl-sn-glycero-3-phosphoethanolamine + H2O <=> 1-(1-Alkenyl)-sn-glycero-3-phosphoethanolamine + Carboxylate (R07379, EC 3.1.1.4). Catalysed by phospholipase A1/A2: pldA.
- 2-Fluorobenzoate <=> 2-Fluorocyclohexadiene-cis,cis-1,2-diol-1-carboxylate. 2-Fluorobenzoate + NADH + H+ + Oxygen <=> 2-Fluorocyclohexadiene-cis,cis-1,2-diol-1-carboxylate + NAD+ (R08100, EC 1.14.12.10). Catalysed by benzoate/toluate 1,2-dioxygenase subunit alpha: benA; benzoate/toluate 1,2-dioxygenase subunit beta: benB; benzoate/toluate 1,2-dioxygenase reductase component: benC.
- 3-Fluorobenzoate <=> 5-Fluorocyclohexadiene-cis,cis-1,2-diol-1-carboxylate. 3-Fluorobenzoate + NADH + H+ + Oxygen <=> 5-Fluorocyclohexadiene-cis,cis-1,2-diol-1-carboxylate + NAD+ (R08109, EC 1.14.12.10). Catalysed by benzoate/toluate 1,2-dioxygenase subunit alpha: benA; benzoate/toluate 1,2-dioxygenase subunit beta: benB; benzoate/toluate 1,2-dioxygenase reductase component: benC.
- 5-Fluorocyclohexadiene-cis,cis-1,2-diol-1-carboxylate <=> 4-Fluorocatechol. 5-Fluorocyclohexadiene-cis,cis-1,2-diol-1-carboxylate + NAD+ <=> 4-Fluorocatechol + NADH + CO2 + H+ (R08112, EC 1.3.1.25). Catalysed by dihydroxycyclohexadiene carboxylate dehydrogenase: benD.
- 4-Fluorocatechol <=> 3-Fluoro-cis,cis-muconate. 4-Fluorocatechol + Oxygen <=> 3-Fluoro-cis,cis-muconate (R08115, EC 1.13.11.1). Catalysed by catechol 1,2-dioxygenase: catA_1.
- 3-Fluoro-cis,cis-muconate <=> 4-Fluoromuconolactone (R08116, EC 5.5.1.1). Catalysed by muconate cycloisomerase: catB.
- 4-Fluorobenzoate <=> 4-Fluorocyclohexadiene-cis,cis-1,2-diol-1-carboxylate. 4-Fluorobenzoate + NADH + H+ + Oxygen <=> 4-Fluorocyclohexadiene-cis,cis-1,2-diol-1-carboxylate + NAD+ (R08110, EC 1.14.12.10). Catalysed by benzoate/toluate 1,2-dioxygenase subunit alpha: benA; benzoate/toluate 1,2-dioxygenase subunit beta: benB; benzoate/toluate 1,2-dioxygenase reductase component: benC.
- 4-Fluorocyclohexadiene-cis,cis-1,2-diol-1-carboxylate <=> 4-Fluorocatechol. 4-Fluorocyclohexadiene-cis,cis-1,2-diol-1-carboxylate + NAD+ <=> 4-Fluorocatechol + NADH + CO2 + H+ (R08113, EC 1.3.1.25). Catalysed by dihydroxycyclohexadiene carboxylate dehydrogenase: benD.
- Propan-2-ol <=> Acetone. Propan-2-ol + NAD+ <=> Acetone + NADH + H+ (R10703, EC 1.1.1.-). Catalysed by alcohol dehydrogenase: RYU24_30080.
- (S)-2-Aminobutanoate <=> 2-Oxobutanoate. (S)-2-Aminobutanoate + 2-Oxoglutarate <=> 2-Oxobutanoate + L-Glutamate (R10991, EC 2.6.1.42). Catalysed by branched-chain amino acid aminotransferase: ilvE.
- (S)-2-Aminobutanoate <=> gamma-L-Glutamyl-L-2-aminobutyrate. ATP + L-Glutamate + (S)-2-Aminobutanoate <=> ADP + Orthophosphate + gamma-L-Glutamyl-L-2-aminobutyrate (R10993, EC 6.3.2.2). Catalysed by glutamate---cysteine ligase: gshA.
- gamma-L-Glutamyl-L-2-aminobutyrate <=> Ophthalmate. ATP + gamma-L-Glutamyl-L-2-aminobutyrate + Glycine <=> ADP + Orthophosphate + Ophthalmate (R10994, EC 6.3.2.3). Catalysed by glutathione synthase: gshB.
- H. pylori KDO2-lipid IVA <=> Stearoyl-KDO2-lipid IVA. Octadecanoyl-[acyl-carrier protein] + H. pylori KDO2-lipid IVA <=> Stearoyl-KDO2-lipid IVA + Acyl-carrier protein (R12193, EC 2.3.1.-). Catalysed by Kdo2-lipid IVA lauroyltransferase/acyltransferase: htrB_1, htrB_2, htrB_3.
- Acyl-[acyl-carrier protein] + Malonyl-[acyl-carrier protein] <=> 3-Oxoacyl-[acyl-carrier protein] + CO2 + Acyl-carrier protein (R02768, EC 2.3.1.41). Catalysed by 3-oxoacyl-[acyl-carrier-protein] synthase I: fabB.

Other genes on the map:
- olE1 (RYU24_24910): fatty acid desaturase [K00507; EC 1.14.19.1]
- atpB (RYU24_01890): ATP synthase subunit a [K02108]
- atpF (RYU24_01910): ATP synthase subunit b [K02109]
- atpE (RYU24_01900): ATP synthase subunit c [K02110]
- atpA (RYU24_01930): ATP synthase subunit alpha [K02111; EC 7.1.2.2, 7.2.2.1]
- atpD (RYU24_01950): ATP synthase subunit beta [K02112; EC 7.1.2.2, 7.2.2.1]
- atpH (RYU24_01920): ATP synthase subunit delta [K02113]
- atpC (RYU24_01960): ATP synthase epsilon chain [K02114]
- atpG (RYU24_01940): ATP synthase gamma chain [K02115]
- cyoC (RYU24_13100): cytochrome o ubiquinol oxidase subunit III [K02299]
- cyoD (RYU24_13090): cytochrome o ubiquinol oxidase subunit IV [K02300]
- ftsI (RYU24_03320): peptide ABC transporter permease [K03587; EC 3.4.16.4]
- mtgA (RYU24_22170): monofunctional biosynthetic peptidoglycan transglycosylase [K03814; EC 2.4.99.28]
- ndh (RYU24_11130): NADH dehydrogenase [K03885; EC 1.6.5.9]
- mrcB (RYU24_10790): penicillin-binding protein 1B [K05365; EC 2.4.99.28, 3.4.16.4]
- ponA (RYU24_03370): penicillin-binding protein 1A [K05366; EC 2.4.99.28, 3.4.16.4]
- pbpA (RYU24_21510): penicillin-binding protein 2 [K05515; EC 3.4.16.4]
- dacD (RYU24_11140): D-alanyl-D-alanine carboxypeptidase [K07258; EC 3.4.16.4]
- dacC (RYU24_19970): D-alanyl-D-alanine carboxypeptidase [K07258; EC 3.4.16.4]
- des6_1 (RYU24_15480): linoleoyl-CoA desaturase [K22769; EC 1.14.19.-]
- des6_2 (RYU24_18880): linoleoyl-CoA desaturase [K22769; EC 1.14.19.-]
- hmp_1 (RYU24_15470): oxidoreductase [K22770]
- hmp_2 (RYU24_18890): oxidoreductase [K22770]

This pathway is Metabolic pathways - Acinetobacter variabilis.
KEGG pathway avb01100

Modules complete in this genome:
- Valine/isoleucine biosynthesis, pyruvate => valine / 2-oxobutanoate => isoleucine (M00019)
- Serine biosynthesis, glycerate-3P => serine (M00020)
- Cysteine biosynthesis, serine => cysteine (M00021)
- Shikimate pathway, phosphoenolpyruvate + erythrose-4P => chorismate (M00022)
- Tryptophan biosynthesis, chorismate => tryptophan (M00023)
- Phenylalanine biosynthesis, chorismate => phenylpyruvate => phenylalanine (M00024)
- Tetrahydrofolate biosynthesis, GTP => THF (M00126)
- Histidine biosynthesis, PRPP => histidine (M00026)
- Ornithine biosynthesis, glutamate => ornithine (M00028)
- De novo purine biosynthesis, PRPP + glutamine => IMP (M00048)
- Adenine ribonucleotide biosynthesis, IMP => ADP,ATP (M00049)
- Guanine ribonucleotide biosynthesis, IMP => GDP,GTP (M00050)
- Pyrimidine ribonucleotide biosynthesis, UMP => UDP/UTP,CDP/CTP (M00052)
- Deoxyribonucleotide biosynthesis, ADP/GDP/CDP/UDP => dATP/dGTP/dCTP/dUTP (M00053)
- Tyrosine biosynthesis, chorismate => arogenate => tyrosine (M00040)
- beta-Oxidation, acyl-CoA synthesis (M00086)
- CMP-KDO biosynthesis, ribulose-5P => CMP-KDO (M00063)
- NADH:quinone oxidoreductase, prokaryotes (M00144)
- Succinate dehydrogenase, prokaryotes (M00149)
- Citrate cycle, first carbon oxidation, oxaloacetate => 2-oxoglutarate (M00010)
- Citrate cycle, second carbon oxidation, 2-oxoglutarate => oxaloacetate (M00011)
- Glyoxylate cycle (M00012)
- Gluconeogenesis, oxaloacetate => fructose-6P (M00003)
- PRPP biosynthesis, ribose-5P => PRPP (M00005)
- Glutathione biosynthesis, glutamate => glutathione (M00118)
- Pentose phosphate pathway, non-oxidative phase, fructose-6P => ribose-5P (M00007)
- Citrate cycle (TCA cycle, Krebs cycle) (M00009)
- Proline biosynthesis, glutamate => proline (M00015)
- Lysine biosynthesis, succinyl-DAP pathway, aspartate => lysine (M00016)
- Threonine biosynthesis, aspartate => homoserine => threonine (M00018)
- Coenzyme A biosynthesis, pantothenate => CoA (M00120)
- Heme biosynthesis, plants and bacteria, glutamate => heme (M00121)
- Betaine biosynthesis, choline => betaine (M00555)
- Cytochrome o ubiquinol oxidase (M00417)
- Benzoate degradation, benzoate => catechol / methylbenzoate => methylcatechol (M00551)
- Catechol ortho-cleavage, catechol => 3-oxoadipate (M00568)
- Isoleucine biosynthesis, threonine => 2-oxobutanoate => isoleucine (M00570)
- F-type ATPase, prokaryotes and chloroplasts (M00157)
- Phosphate acetyltransferase-acetate kinase pathway, acetyl-CoA => acetate (M00579)
- Leucine biosynthesis, 2-oxoisovalerate => 2-oxoisocaproate (M00432)
- Fatty acid biosynthesis, elongation (M00083)
- CAM (Crassulacean acid metabolism), dark (M00168)
- Pyruvate oxidation, pyruvate => acetyl-CoA (M00307)
- beta-Oxidation (M00087)
- Phosphatidylethanolamine (PE) biosynthesis, PA => PS => PE (M00093)
- Arginine biosynthesis, ornithine => arginine (M00844)
- Siroheme biosynthesis, glutamyl-tRNA => siroheme (M00846)
- Arginine succinyltransferase pathway, arginine => glutamate (M00879)
- Lipoic acid biosynthesis, plants and bacteria, octanoyl-ACP => dihydrolipoyl-E2/H (M00881)
- Pyrimidine deoxyribonucleotide biosynthesis, UDP => dTTP (M00938)
- UDP-L-FucNAc biosynthesis, UDP-GlcNAc => UDP-L-FucNAc (M00923)
- Proline degradation, proline => glutamate (M00970)
- UDP-GlcNAc biosynthesis, prokaryotes, Fru-6P => UDP-GlcNAc (M00909)
- Thiamine salvage pathway, HMP/HET => TMP (M00899)
- UDP-MurNAc biosynthesis, Fru-6P => UDP-MurNAc (M00995)
- UDP-GalNAcA biosynthesis, UDP-GlcNAc => UDP-GalNAcA (M01036)
- PreQ1 biosynthesis, GTP => 7-Aminomethyl-7-deazaguanine (M00988)
- UDP-MurNAc biosynthesis, anhMurNAc => UDP-MurNAc (M00996)
- Methylcitrate cycle (M00982)

Related pathways:
- Glycolysis / Gluconeogenesis; Citrate cycle (TCA cycle); Pentose phosphate pathway; Pentose and glucuronate interconversions; Fructose and mannose metabolism; Galactose metabolism; Ascorbate and aldarate metabolism; Fatty acid biosynthesis; Fatty acid degradation; Ubiquinone and other terpenoid-quinone biosynthesis; Oxidative phosphorylation; Arginine biosynthesis; Purine metabolism; Pyrimidine metabolism; Alanine, aspartate and glutamate metabolism; Glycine, serine and threonine metabolism; Monobactam biosynthesis; Cysteine and methionine metabolism; Valine, leucine and isoleucine degradation; Valine, leucine and isoleucine biosynthesis; Lysine biosynthesis; Lysine degradation; Arginine and proline metabolism; Carbapenem biosynthesis; Histidine metabolism; Tyrosine metabolism; Phenylalanine metabolism; Chlorocyclohexane and chlorobenzene degradation; Benzoate degradation; Fluorobenzoate degradation; Tryptophan metabolism; Phenylalanine, tyrosine and tryptophan biosynthesis; Novobiocin biosynthesis; beta-Alanine metabolism; Taurine and hypotaurine metabolism; Selenocompound metabolism; Cyanoamino acid metabolism; D-Amino acid metabolism; Glutathione metabolism; Starch and sucrose metabolism; Amino sugar and nucleotide sugar metabolism; Streptomycin biosynthesis; Lipopolysaccharide biosynthesis; O-Antigen nucleotide sugar biosynthesis; Exopolysaccharide biosynthesis; Peptidoglycan biosynthesis; Teichoic acid biosynthesis; Glycerolipid metabolism; Inositol phosphate metabolism; Glycerophospholipid metabolism; Ether lipid metabolism; alpha-Linolenic acid metabolism; Pyruvate metabolism; Dioxin degradation; Xylene degradation; Toluene degradation; Chloroalkane and chloroalkene degradation; Naphthalene degradation; Aminobenzoate degradation; Glyoxylate and dicarboxylate metabolism; Nitrotoluene degradation; Propanoate metabolism; Styrene degradation; Butanoate metabolism; C5-Branched dibasic acid metabolism; One carbon pool by folate; Methane metabolism; Carbon fixation by Calvin cycle; Other carbon fixation pathways; Thiamine metabolism; Riboflavin metabolism; Vitamin B6 metabolism; Nicotinate and nicotinamide metabolism; Pantothenate and CoA biosynthesis; Biotin metabolism; Lipoic acid metabolism; Folate biosynthesis; Atrazine degradation; Porphyrin metabolism; Terpenoid backbone biosynthesis; Pinene, camphor and geraniol degradation; Nitrogen metabolism; Sulfur metabolism; Caprolactam degradation; Biosynthesis of various plant secondary metabolites; Biosynthesis of unsaturated fatty acids
